Amino Acid Metabolism in Neisseria bacilliformis
Subsystem of Neisseria bacilliformis 914 NLAC 0 29744 674333 (ModelSEED/AGORA2_models), a genome-scale metabolic model of Neisseria bacilliformis. It holds 4 reactions and 4 genes.
The model file names no subsystems; reactions are grouped by the subsystem or pathway that their identifiers have in BiGG, VMH, KEGG or MetaCyc, so a group may be only a fragment of its pathway.

- (S)-2-Acetolactate + Thiamine diphosphate ⇌ Hydroxy ethyl Thiamin diphosphate + Pyruvate in the cytoplasm. 2-Acetolactate pyruvate-lyase (carboxylating) (EC 2.2.1.6), encoded by ADE87_RS04870 and ADE87_RS04875. MetaNetX MNXR70454.
- Glyceraldehyde 3-phosphate + L-glutamine + D-ribulose 5-phosphate(2-) → L-glutamate + 3 H2O + H+ + phosphate + Pyridoxal 5-phosphate in the cytoplasm. Pyridoxine biosynthesis glutamine amidotransferase (EC 2.4.2.-), no gene assigned. MetaNetX MNXR79873.
- N(2)-acetyl-L-ornithine + L-glutamate ⇌ N-acetyl-L-glutamate(2-) + Ornithine in the cytoplasm. ornithine transacetylase (EC 2.3.1.35), encoded by ADE87_RS00755. MetaNetX MNXR32051.
- L-Glutamate 5-semialdehyde + H2O + NAD+ → L-glutamate + 2 H+ + NADH in the cytoplasm. 1-pyrroline-5-carboxylate dehydrogenase (EC 1.5.1.12), encoded by ADE87_RS06280. MetaNetX MNXR32297.

Genes: ADE87_RS04870, ADE87_RS04875, ADE87_RS00755, ADE87_RS06280